One subsystem of Streptococcus_thermophilus_LMG18311 (SystemsBioinformatics/pub-data), a genome-scale metabolic model of Streptococcus thermophilus: 10 reactions and 13 genes.
The model file names no subsystems; reactions are grouped by the subsystem or pathway that their identifiers have in BiGG, VMH, KEGG or MetaCyc, so a group may be only a fragment of its pathway.

1. 3 dehydroquinate synthase, EC 4.2.3.4
   2 Dehydro 3 deoxy D arabino heptonate 7 phosphate → Phosphate + 3 Dehydroquinate  (cytosol)
   Genes: stu0640

2. indole 3 glycerol phosphate synthase, EC 4.1.1.48
   H + 1 2 Carboxyphenylamino 1 deoxy D ribulose 5 phosphate → H2O + C 3 Indolyl glycerol 3 phosphate + CO2  (cytosol)
   Genes: stu1590

3. tryptophan synthase indoleglycerol phosphate, EC 4.2.1.20
   L Serine + C 3 Indolyl glycerol 3 phosphate → Glyceraldehyde 3 phosphate + L Tryptophan + H2O  (cytosol)
   Genes: stu1587 or stu1588

4. shikimate kinase, EC 2.7.1.71
   ATP + Shikimate → ADP + H + Shikimate 5 phosphate  (cytosol)
   Genes: stu0646

5. 3 phosphoshikimate 1 carboxyvinyltransferase, EC 2.5.1.19
   Phosphoenolpyruvate + Shikimate 5 phosphate ⇌ 5 O 1 Carboxyvinyl 3 phosphoshikimate + Phosphate  (cytosol)
   Genes: stu0645

6. chorismate synthase, EC 4.2.3.5
   5 O 1 Carboxyvinyl 3 phosphoshikimate → Chorismate + Phosphate  (cytosol)
   Genes: stu1729 or stu1728 or stu0641

7. chorismate mutase, EC 5.4.99.5
   Chorismate → Prephenate  (cytosol)
   Genes: stu1181

8. prephenate dehydrogenase, EC 1.3.1.12
   Prephenate + NAD+ → Nicotinamide adenine dinucleotide reduced + 3 4 Hydroxyphenyl pyruvate + CO2  (cytosol)
   Genes: stu0642

9. prephenate dehydratase, EC 4.2.1.51, 4.2.1.91
   H + Prephenate → H2O + CO2 + Phenylpyruvate  (cytosol)
   Genes: stu0647

10. anthranilate phosphoribosyltransferase, EC 2.4.2.18
   5 Phospho alpha D ribose 1 diphosphate + Anthranilate → Diphosphate + N 5 Phospho D ribosyl anthranilate  (cytosol)
   Genes: stu1591

Subsystem: Tyrosine, Tryptophan, and Phenylalanine Metabolism